2702.92 (emmamglass/bacterialvaginosis_interactions): Drug metabolism - cytochrome P450
Organism: Gardnerella vaginalis
4 reactions and 2 genes.
The model file names no subsystems; reactions are grouped by the subsystem or pathway that their identifiers have in BiGG, VMH, KEGG or MetaCyc, so a group may be only a fragment of its pathway.
Gene identifiers with a prefix, such as gvg:HMPREF0421_20841, appear to be sequence matches in KEGG and can belong to other species.

1. 2-phenyl-1,3-propanediol monocarbamate:NAD+ oxidoreductase, EC 1.1.1.1
   2-Phenyl-1,3-propanediol monocarbamate + NAD ⇌ 3-Carbamoyl-2-phenylpropionaldehyde + NADH + H+  (cytosol)
   Genes: gvg:HMPREF0421_20841

2. 4-hydroxy-5-phenyltetrahydro-1,3-oxazin-2-one:NAD+ oxidoreductase, EC 1.1.1.1
   4-Hydroxy-5-phenyltetrahydro-1,3-oxazin-2-one + NAD → 5-Phenyl-1,3-oxazinane-2,4-dione + NADH + H+  (cytosol)
   Genes: gvg:HMPREF0421_20841

3. alcophosphamide:NAD+ oxidoreductase, EC 1.1.1.1
   Aldophosphamide + NADH + H+ ⇌ Alcophosphamide + NAD  (cytosol)
   Genes: gvg:HMPREF0421_20841

4. 4-Glutathionyl Cyclophosphamide Hydrolase, EC 2.5.1.18
   GSH + Aldophosphamide ⇌ 4-Glutathionyl cyclophosphamide + H2O  (cytosol)
   Genes: abs:AZOBR_p1130155

Genes: gvg:HMPREF0421_20841, abs:AZOBR_p1130155